Glycolysis/gluconeogenesis in Streptococcus pneumoniae GA13455
Subsystem of AGORA2 Streptococcus pneumoniae GA13455, a genome-scale metabolic model of Streptococcus pneumoniae GA13455, version 2.01. It holds 30 reactions and 29 genes.

reaction | equation | compartment | EC | gene rule | PMID
6-phospho-beta-glucosidase | H2O + Salicin 6-phosphate => 2-(Hydroxymethyl)phenol + D-Glucose 6-phosphate | cytosol | 3.2.1.86 | SPAR30_RS05905 or SPAR30_RS06580 or SPAR30_RS04730 | -
alpha-D-Glucose 6-phosphate ketol-isomerase | D-Glucose 6-phosphate <=> beta-D-glucose 6-phosphate | cytosol | 5.3.1.9 | SPAR30_RS12925 | -
beta-D-Glucose 6-phosphate ketol-isomerase | beta-D-glucose 6-phosphate <=> D-Fructose 6-phosphate | cytosol | 5.3.1.9 | SPAR30_RS12925 | -
Phosphofructokinase | ATP + D-Fructose 6-phosphate => ADP + D-Fructose 1,6-bisphosphate + H+ | cytosol | 2.7.1.11 | 760771.3.875_22.peg | -
Fructose-Bisphosphate Aldolase | D-Fructose 1,6-bisphosphate <=> Dihydroxyacetone phosphate + Glyceraldehyde 3-phosphate | cytosol | 4.1.2.13 | 760771.3.596_5.peg | -
Triose-Phosphate Isomerase | Dihydroxyacetone phosphate <=> Glyceraldehyde 3-phosphate | cytosol | 5.3.1.1 | 760771.3.1479_45.peg | -
glyceraldehyde-3-phosphate dehydrogenase (NADP+) irreversible | Glyceraldehyde 3-phosphate + H2O + NADP+ => 3-Phospho-D-glycerate + 2 H+ + NADPH | cytosol | - | SPAR30_RS08005 | -
Phosphoglycerate Kinase | 3-Phospho-D-glycerate + ATP <=> 3-Phospho-D-glyceroyl phosphate + ADP | cytosol | 2.7.2.3 | 760771.3.501_30.peg | -
Glyceraldehyde-3-Phosphate Dehydrogenase | Glyceraldehyde 3-phosphate + NAD+ + phosphate <=> 3-Phospho-D-glyceroyl phosphate + H+ + NADH | cytosol | 1.2.1.12, 1.2.1.59 | 760771.3.1932_11.peg | -
D-Glyceraldehyde-3-phosphate:NADP+ oxidoreductase(phosphorylating) | Glyceraldehyde 3-phosphate + NADP+ + phosphate <=> 3-Phospho-D-glyceroyl phosphate + H+ + NADPH | cytosol | 1.2.1.13, 1.2.1.59 | 760771.3.1016_12.peg | -
Phosphoglycerate Mutase | D-Glycerate 2-phosphate <=> 3-Phospho-D-glycerate | cytosol | 5.4.2.1, 5.4.2.11, 5.4.2.12 | 760771.3.1563_33.peg | -
Glucose-6-Phosphate Isomerase | D-Glucose 6-phosphate <=> D-Fructose 6-phosphate | cytosol | 5.3.1.9 | 760771.3.1991_27.peg | -
Phosphoglucomutase | D-Glucose 1-phosphate <=> D-Glucose 6-phosphate | cytosol | 5.4.2.2, 5.4.2.5, 5.4.2.8 | SPAR30_RS09830 | -
Salicin 6 phosphate glucohydrolase | H2O + Salicin 6-phosphate => 2-(Hydroxymethyl)phenol + beta-D-glucose 6-phosphate | cytosol | 3.2.1.86 | SPAR30_RS04730 or SPAR30_RS05905 or SPAR30_RS06580 | -
Arbutin 6-phosphate glucohydrolase | Arbutin 6-phosphate + H2O => D-Glucose 6-phosphate + Hydroquinone | cytosol | 3.2.1.86 | SPAR30_RS05905 or SPAR30_RS06580 or SPAR30_RS04730 | -
Arbutin 6-phosphate glucohydrolase | Arbutin 6-phosphate + H2O => beta-D-glucose 6-phosphate + Hydroquinone | cytosol | 3.2.1.86 | SPAR30_RS06580 or SPAR30_RS05905 or SPAR30_RS04730 | -
Acetyl Coenzyme A Synthetase | Acetate + ATP + CoA => Acetyl-CoA + AMP + Diphosphate | cytosol | 6.2.1.1 | - | -
pyruvate dehydrogenase (dihydrolipoamide) reversible | S-Acetyldihydrolipoamide + CoA <=> Acetyl-CoA + dihydrolipoamide | cytosol | 2.3.1.12 | SPAR30_RS07890 | -
pyruvate dehydrogenase (dihydrolipoamide dehydrogenase) | dihydrolipoamide + NAD+ => H+ + lipoamide + NADH | cytosol | 1.8.1.4 | SPAR30_RS07895 or SPAR30_RS10285 | -
alcohol dehydrogenase (ethanol) | Ethanol + NAD+ <=> Acetaldehyde + H+ + NADH | cytosol | 1.1.1.1, 1.1.1.71 | SPAR30_RS04615 or SPAR30_RS11490 | -
6-phospho-beta-glucosidase | 6-Phospho-beta-D-glucosyl-(1,4)-D-glucose + H2O => D-Glucose 6-phosphate + D-glucose | cytosol | 3.2.1.86 | SPAR30_RS06580 or SPAR30_RS05905 or SPAR30_RS04730 | -
aldose 1-epimerase (glucose), reversible | beta D-glucose <=> D-glucose | cytosol | 5.1.3.3 | SPAR30_RS03510 | -
Hexokinase (D-Glucose:ATP) | ATP + D-glucose => ADP + D-Glucose 6-phosphate + H+ | cytosol | 2.7.1.1, 2.7.1.2 | SPAR30_RS06295 | -
Enolase | D-Glycerate 2-phosphate <=> H2O + Phosphoenolpyruvate | cytosol | 4.2.1.11 | 760771.3.1008_3.peg | -
Pyruvate Kinase | ADP + H+ + Phosphoenolpyruvate => ATP + Pyruvate | cytosol | 2.7.1.40 | 760771.3.876_36.peg | -
L-Lactate Dehydrogenase | L-lactate + NAD+ <=> H+ + NADH + Pyruvate | cytosol | 1.1.1.27 | SPAR30_RS08770 | -
fructose-1-phosphate kinase | ATP + D-Fructose 1-phosphate => ADP + D-Fructose 1,6-bisphosphate + H+ | cytosol | 2.7.1.56 | SPAR30_RS07230 and SPAR30_RS08645 | -
glucose-1-phosphate adenylyltransferase | ATP + D-Glucose 1-phosphate + H+ => ADP alpha-D-glucoside(2-) + Diphosphate | cytosol | 2.7.7.27 | SPAR30_RS07990 and SPAR30_RS07995 | -
ATPD-glucose 6-phosphotransferase | ATP + beta D-glucose => ADP + beta-D-glucose 6-phosphate + H+ | cytosol | 2.7.1.1 | SPAR30_RS06295 | -
Phosphofructokinase | ATP + D-Tagatose 6-phosphate => ADP + H+ + D-Tagatose 1,6-biphosphate | cytosol | 2.7.1.11 | (SPAR30_RS07230 and SPAR30_RS08645) or SPAR30_RS07340 | -